Nucleotide excision repair - Streptococcus pyogenes Alab49 (serotype M53)
KEGG pathway stz03420
Organism: Streptococcus pyogenes Alab49 (serotype M53) (Prokaryotes > Bacteria > Bacilli > Streptococcus)
Derived from the reference map by orthology, which does not show that the pathway is active here.
Class: Genetic Information Processing > Replication and repair

Nucleotide excision repair (NER) is a mechanism to recognize and repair bulky DNA damage caused by compounds, environmental carcinogens, and exposure to UV-light. In humans hereditary defects in the NER pathway are linked to at least three diseases: xeroderma pigmentosum (XP), Cockayne syndrome (CS), and trichothiodystrophy (TTD). The repair of damaged DNA involves at least 30 polypeptides within two different sub-pathways of NER known as transcription-coupled repair (TCR-NER) and global genome repair (GGR-NER). TCR refers to the expedited repair of lesions located in the actively transcribed strand of genes by RNA polymerase II (RNAP II). In GGR-NER the first step of damage recognition involves XPC-hHR23B complex together with XPE complex (in prokaryotes, uvrAB complex). The following steps of GGR-NER and TCR-NER are similar.

## Genes
* mfd (SPYALAB49_000007): transcription-repair coupling factor [K03723; EC 5.6.2.4]
* uvrA (SPYALAB49_001540): excinuclease ABC, [K03701]
* uvrB (SPYALAB49_001066): excinuclease ABC, [K03702]
* uvrC (SPYALAB49_000810): excinuclease ABC, [K03703]
